EMBL GEMs Olsenella umbonata KHGC19, a genome-scale metabolic model of Olsenella umbonata KHGC19: subsystems with one or two reactions
The model file names no subsystems; reactions are grouped by the subsystem or pathway that their identifiers have in BiGG, VMH, KEGG or MetaCyc, so a group may be only a fragment of its pathway.

Tyrosine metabolism
- H+ + 5-Carboxy-2-oxohept-3-enedioate -> CO2 + 2-Hydroxyhepta-2-4-dienedioate in the cytosol. 5 carboxy 2 oxohept 3 enedioate decarboxylation, no gene assigned.
- H2O + 2-Oxohept-3-ene-1,7-dioate -> 2,4-Dihydroxyhept-2-enedioate in the cytosol. 2-oxo-hept-3-ene-1,7-dioate hydratase (EC 4.2.1.-), encoded by WP_091009582.1.

Propanoate metabolism
- ATP + CoA + Propionate (n-C3:0) -> AMP + Propanoyl-CoA + Diphosphate in the cytosol. Acetyl-CoA synthase (propionate) (EC 6.2.1.17), encoded by WP_091008974.1.

Pyruvate Met
- Acetyl phosphate + H2O -> Acetate + H+ + Phosphate in the cytosol. Acylphosphatase (2) (EC 3.6.1.7), encoded by WP_078686728.1.

Nucleotides
- DAMP + DATP <-> 2 DADP in the cytosol. Adenylate kinase (d form), encoded by WP_091008955.1.

IMP Biosynthesis
- 5-amino-1-(5-phospho-D-ribosyl)imidazole + CO2 <-> 5-amino-1-(5-phospho-D-ribosyl)imidazole-4-carboxylate + H+ in the cytosol. Phosphoribosylaminoimidazole carboxylase (EC 4.1.1.21), encoded by WP_078687286.1.

1 2 Propanediol Catabolism
- H+ + NADH + Propanal <-> NAD+ + 1-Propanol in the cytosol. Alcohol dehydrogenase Propanal (EC 1.1.1.202), encoded by WP_091009707.1.

Tryptophan metabolism
- H2O + NAD+ + Indole 3 acetaldehyde -> 2 H+ + NADH + Indole 3 acetate in the cytosol. Aldehyde dehydrogenase (indole-3-acetaldehyde, NAD) (EC 1.2.1.3), no gene assigned.
- 2-Oxoglutarate + L-Tryptophan <-> L-Glutamate + Indolepyruvate in the cytosol. Tryptophan transaminase (EC 2.6.1.27), encoded by WP_078687816.1.

Starch metabolism
- 199 H2O + Amylose (n=300 repeat units, alpha-1,4-glc) -> 100 D-Glucose + 100 Maltose in the extracellular space. Amylose hydrolysis by alpha-1,4-amylase, encoded by WP_091008516.1.

Sulfur metabolism
- Adenosine 5'-phosphosulfate + Reduced thioredoxin -> AMP + 2 H+ + Sulfite + Oxidized thioredoxin in the cytosol. Adenosine 5'-phosphosulfate reductase; (EC 1.8.4.10), no gene assigned.
- 8 H+ + Sulfite + 3 Ferredoxin (reduced form 4:2) -> 3 H2O + Hydrogen sulfide + 3 Ferredoxin (oxidized form 4:2) in the cytosol. Sulfite reductase (ferredoxin dependent), no gene assigned.

ATP-driven transport
- ATP [cytosol] + H2O [cytosol] + L-Arginine [extracellular space] -> ADP [cytosol] + L-Arginine [cytosol] + H+ [cytosol] + Phosphate [cytosol]. L-arginine transport via ABC system (EC 3.6.3.21), encoded by WP_078686437.1 and WP_078687796.1 and WP_091008312.1.
- ATP [cytosol] + H2O [cytosol] + L-Threonine [extracellular space] -> ADP [cytosol] + H+ [cytosol] + Phosphate [cytosol] + L-Threonine [cytosol]. L-threonine transport via ABC system, encoded by WP_078686881.1 and WP_078686884.1 and WP_091008322.1 and WP_091008326.1 and WP_091008328.1.

Alternate Carbon and Nitrogen source, Amines and Polyamines Metabolism
- Betaine aldehyde + H2O + NADP+ -> Glycine betaine + 2 H+ + NADPH in the cytosol. Betaine-aldehyde dehydrogenase (EC 1.2.1.8), no gene assigned.

Aromatic Compound degradation
- CoA + 4 H+ + O-Succinylbenzoyl-CoA <-> Succinyl-CoA + Benzoyl-CoA in the cytosol. Benzoylsuccinyl-CoA thiolase, no gene assigned.
- 4 H+ + Succinyl-CoA + Benzoate <-> Succinate + Benzoyl-CoA in the cytosol. Succinyl:benzoate CoA transferase, no gene assigned.

Oxidative Phosphorylation
- ATP [cytosol] + H2O [cytosol] + Calcium [extracellular space] -> ADP [cytosol] + Calcium [cytosol] + H+ [cytosol] + Phosphate [cytosol]. Calcium transport via ABC system (EC 3.6.3.8), encoded by WP_078686445.1.
- H+ + NADPH + Oxidized thioredoxin -> NADP+ + Reduced thioredoxin in the cytosol. Thioredoxin reductase (NADPH) (EC 1.8.1.9), encoded by WP_078686879.1 or WP_091009402.1.

Nitrogen metabolism
- ATP + CO2 + Ammonium <-> ADP + Carbamoyl phosphate + 2 H+ in the cytosol. Carbamate kinase (EC 2.7.2.2), encoded by WP_078687230.1.
- 3 Menaquinol 8 [cytosol] + 2 H+ [periplasm] + Nitrite [periplasm] -> 3 Menaquinone 8 [cytosol] + 2 H2O [periplasm] + Ammonium [periplasm]. Nitrite Reductase (Menaquinole-8, periplasm), no gene assigned.

Other Amino Acid Metabolism
- Choline + NAD+ -> Betaine aldehyde + H+ + NADH in the cytosol. Choline dehydrogenase (EC 1.1.1.1), encoded by WP_091008586.1.

Pyrimidine metabolism
- DCMP + H+ + H2O <-> DUMP + Ammonium in the cytosol. DCMP deaminase (EC 3.5.4.12), encoded by WP_078686280.1.

Secondary transporters
- 2-Dehydro-3-deoxy-D-gluconate [extracellular space] + H+ [extracellular space] <-> 2-Dehydro-3-deoxy-D-gluconate [cytosol] + H+ [cytosol]. 2-dehydro-3-deoxy-D-gluconate transport via proton symport, reversible, encoded by WP_078687590.1.

Glycerolipid metabolism
- ATP + Dihydroxyacetone -> ADP + Dihydroxyacetone phosphate + H+ in the cytosol. Dihydroxyacetone kinase (EC 2.7.1.29), encoded by WP_078687485.1.

Polyprenyl Metabolism
- Farnesyl diphosphate + 7 Isopentenyl diphosphate -> 7 Diphosphate + All trans Decaprenyl diphosphate in the cytosol. Decaprenyl synthase (EC 2.5.1.91), encoded by WP_091008132.1.
- Isopentenyl diphosphate + All trans Decaprenyl diphosphate -> Diphosphate + Undecaprenyl diphosphate in the cytosol. Undecaprenyl-diphosphate synthase, encoded by WP_091008132.1.

Fatty Acid Degradation
- ATP + CoA + Tetradecanoate (n-C14:0) -> AMP + Diphosphate + Tetradecanoyl-CoA (n-C14:0CoA) in the cytosol. Fatty acid  CoA ligase  tetradecanoate, encoded by WP_091009302.1 or WP_091009896.1.

Fatty acid synthesis
- Dodecanoyl-ACP (n-C12:0ACP) + 3 H+ + Malonyl-[acyl-carrier protein] + 2 NADPH -> Acyl carrier protein + CO2 + H2O + Myristoyl-ACP (n-C14:0ACP) + 2 NADP+ in the cytosol. Fatty acid biosynthesis (n-C14:0), no gene assigned.
- 3 H+ + Malonyl-[acyl-carrier protein] + 2 NADPH + Palmitoyl-ACP (n-C16:0ACP) -> Acyl carrier protein + CO2 + H2O + 2 NADP+ + Octadecanoyl-ACP (n-C18:0ACP) in the cytosol. Fatty acid biosynthesis (n-C18:0), no gene assigned.

Fructose and mannose metabolism
- D-Fructose 1-phosphate <-> Dihydroxyacetone phosphate + D-Glyceraldehyde in the cytosol. D Fructose 1 phosphate D glyceraldehyde 3 phosphate lyase (EC 4.1.2.13), encoded by WP_078686550.1 or WP_078687490.1 or WP_091009548.1.

Glucan Metabolism
- 3 H2O + Beta-1,3/1,4-glucan (Barley, n=4, Glc beta1->3,4 Glc) -> 4 D-Glucose in the cytosol. Glucan hydrolysis by beta-1,4- and beta-1,3 glucosidase, encoded by WP_091008085.1.
- 5 H2O + Beta-1,3/1,4-glucan (Barley, n=6, Glc beta1->3,4 Glc) -> 6 D-Glucose in the cytosol. Glucan hydrolysis by beta-1,4- and beta-1,3 glucosidase, encoded by WP_091008085.1.

Glyoxylate Metabolism
- ATP + (R)-Glycerate -> 3-Phospho-D-glycerate + ADP + H+ in the cytosol. Glycerate kinase (EC 2.7.1.31), encoded by WP_091008036.1.

Glycogen Metabolism
- 1124 H2O + Glycogen (n=1500 repeat units) (glc alpha 1,4/6 glc) -> 750 D-Glucose + 375 Maltose in the extracellular space. Glycogen hydrolysis by samylases, encoded by WP_091008516.1.

Butanoate metabolism
- CO2 + H2O <-> H+ + Bicarbonate in the cytosol. HCO3 equilibration reaction (EC 4.2.1.1), spontaneous (no gene).

Glycine, serine, alanine, and threonine metabolism
- L-Homoserine + NAD+ <-> L-Aspartate 4-semialdehyde + H+ + NADH in the cytosol. HSDx (EC 1.1.1.3), encoded by WP_091008315.1.
- L-Threonine -> Acetaldehyde + Glycine in the cytosol. Threonine aldolase (EC 4.1.2.5), encoded by WP_091007372.1.

Central Metabolism
- Myo-Inositol + NAD+ -> H+ + NADH + 2-Inosose in the cytosol. Inositol 2-dehydrogenase (EC 1.1.1.18), encoded by WP_091008647.1.
- ATP + Phosphate + Pyruvate -> AMP + H+ + Phosphoenolpyruvate + Diphosphate in the cytosol. Pyruvate,phosphate dikinase. (EC 2.7.9.1), encoded by WP_078686769.1.

Laminarine Metabolism
- H2O + Laminaribiose -> 2 D-Glucose in the cytosol. Laminaribiase, encoded by WP_091008085.1.

Vitamins and Cofactor Biosynthesis
- 2-C-methyl-D-erythritol 2,4-cyclodiphosphate + H+ + Ferredoxin (reduced form 4:2) -> 1-hydroxy-2-methyl-2-(E)-butenyl 4-diphosphate + H2O + Ferredoxin (oxidized form 4:2) in the cytosol. 2C-methyl-D-erythritol 2,4 cyclodiphosphate dehydratase, encoded by WP_090991471.1.
- D-4'-Phosphopantothenate + CTP + L-Cysteine -> N-((R)-4-Phosphopantothenoyl)-L-cysteine + CDP + H+ + Phosphate in the cytosol. Phosphopantothenate-cysteine ligase (EC 6.3.2.5), encoded by WP_078687669.1.

Photosynthesis
- H+ + NADPH + 0.5 O2 -> H2O + NADP+ in the cytosol. Mehler reaction (EC 1.6.3.2), encoded by WP_091008653.1.

NAD Metabolism
- ATP + Deamino-NAD+ + L-Glutamine + H2O -> AMP + L-Glutamate + H+ + NAD+ + Diphosphate in the cytosol. Nicotinate-mononucleotide adenylyltransferase (EC 6.3.5.1), encoded by WP_078687755.1 or WP_091007688.1.
- Phosphate + N Ribosylnicotinamide C11H15N2O5 <-> H+ + Nicotinamide + Alpha-D-Ribose 1-phosphate in the cytosol. Purine nucleoside phosphorylase (EC 2.4.2.1), encoded by WP_078686341.1.

Biomass and maintenance functions
- ATP + H2O -> ADP + H+ + Phosphate in the cytosol. Nucleoside-triphosphatase (ATP) (EC 3.6.4.9), encoded by WP_078687247.1 or WP_091007492.1 or WP_091009320.1.
- ATP + H2O -> ADP + H+ + Phosphate in the cytosol. ATP maintenance requirement (EC 3.6.1.15, 3.6.1.3, 3.6.1.5), spontaneous (no gene).

Valine, leucine and isoleucine degradation
- 4-Methyl-2-oxopentanoate + CoA + NAD+ -> CO2 + NADH + Isovaleryl-CoA in the cytosol. 2-oxoisovalerate dehydrogenase (acylating; 4-methyl-2-oxopentaoate) (EC 1.2.1.25), no gene assigned.

Folate biosynthesis
- Chorismate + Ammonium -> 4-amino-4-deoxychorismate + H2O in the cytosol. PABB (EC 2.6.1.85), no gene assigned.

TCA cycle
- ATP + Bicarbonate + Pyruvate -> ADP + H+ + Oxaloacetate + Phosphate in the cytosol. Pyruvate carboxylase (EC 6.4.1.1), encoded by WP_078687646.1.

Nucleotides and nucleic acids
- ATP + 2-(Formamido)-N1-(5-phospho-D-ribosyl)acetamidine -> ADP + 5-amino-1-(5-phospho-D-ribosyl)imidazole + H+ + Phosphate in the cytosol. Phosphoribosylaminoimidazole synthetase (EC 6.3.3.1), encoded by WP_078687283.1.

Raffinose Metabolism
- H2O + Raffinose -> D-Fructose + Melibiose in the cytosol. Raffinose hydrolyzing enzyme (EC 3.2.1.26), encoded by WP_091008543.1.

Glycogen and sucrose metabolism
- H2O + Sucrose 6-phosphate -> Phosphate + Sucrose in the cytosol. Sucrose-phosphate phosphatase (EC 3.1.3.24), encoded by WP_091007521.1.

Alanine, aspartate and glutamate metabolism
- Pyruvate + L-Serine <-> L-Alanine + Hydroxypyruvate in the cytosol. Serine-pyruvate aminotransferase (EC 2.6.1.51), no gene assigned.

Oxidoreduction of electron transfer metabolites
- H+ + NADPH + Succinyl-CoA <-> CoA + NADP+ + Succinic semialdehyde in the cytosol. Succinyl-coA reductase (NADPH) (EC 1.2.1.76), no gene assigned.

FUM transport
- Succinate [cytosol] + Fumarate [extracellular space] <-> Fumarate [cytosol] + Succinate [extracellular space]. Succinate:fumarate antiporter, no gene assigned.

Lipopolysaccharide biosynthesis
- DTDP-L-rhamnose + NADP+ <-> DTDP-4-dehydro-6-deoxy-L-mannose + H+ + NADPH in the cytosol. DTDP-4-dehydrorhamnose reductase (EC 1.1.1.133), encoded by WP_078686477.1.

Cofactor and Prosthetic Group Metabolism
- Hydrogen peroxide + Reduced thioredoxin -> 2 H2O + Oxidized thioredoxin in the cytosol. Hydrogen peroxide reductase (thioredoxin) (EC 1.11.1.16), no gene assigned.

Aminosugar metabolism
- H2O + UDP-N-acetyl-D-glucosamine -> N-Acetyl-D-mannosamine + H+ + UDP in the cytosol. UDP-N-acetyl-D-glucosamine 2-epimerase (Hydrolysis) (EC 5.1.3.7), encoded by WP_091007936.1.

Xylan Metabolism
- 2 H2O + Xylotriose <-> 3 D-Xylose in the cytosol. Exo-xylosidase, encoded by WP_091008085.1.
- H2O + Xylobiose <-> 2 D-Xylose in the cytosol. Exo-xylosidase, encoded by WP_091008085.1.